Propanoate metabolism in Homo sapiens
Subsystem of ecModel (SysBioChalmers/EnzymeConstrained_humanModels), a genome-scale metabolic model of Homo sapiens. It holds 66 reactions and 31 genes.

1. (No1)
   2-oxobutyrate [mitochondria] + CoA [mitochondria] + NAD+ [mitochondria] + 4.8393e-07 prot_P09622 [extracellular] + 4.8393e-07 prot_P11182 [extracellular] + 4.8393e-07 prot_P12694 [extracellular] + 4.8393e-07 prot_P21953 [extracellular] -> CO2 [mitochondria] + NADH [mitochondria] + propanoyl-CoA [mitochondria]
   Genes: BCKDHB and DLD and DBT and BCKDHA

2. (arm)
   FAD + propanoyl-CoA -> pmet_HMR_3212  (mitochondria)
   Genes: ACAD10 or ACADM or ACADS or ACAD8 or ACAD9 or ACADSB or ACAD11

3. (No1)
   pmet_HMR_3212 [mitochondria] + 2.8637e-08 prot_Q6JQN1 [extracellular] -> acrylyl-CoA [mitochondria] + FADH2 [mitochondria]
   Genes: ACAD10

4. (reversible) (arm)
   acrylyl-CoA + FADH2 -> pmet_HMR_3212_REV  (mitochondria)
   Genes: ACAD10 or ACADM or ACADS or ACAD8 or ACAD9 or ACADSB or ACAD11

5. (reversible) (No1)
   2.8637e-08 prot_Q6JQN1 [extracellular] + pmet_HMR_3212_REV [mitochondria] -> FAD [mitochondria] + propanoyl-CoA [mitochondria]
   Genes: ACAD10

6. (No1)
   AMP [mitochondria] + PPi [mitochondria] + propanoyl-CoA [mitochondria] + 2.9551e-08 prot_Q9NR19 [extracellular] -> ATP [mitochondria] + CoA [mitochondria] + propanoate [mitochondria]
   Genes: ACSS2

7. (No1)
   ATP [mitochondria] + H+ [mitochondria] + propanoate [mitochondria] + 2.7612e-06 prot_Q9NR19 [extracellular] -> PPi [mitochondria] + propinol adenylate [mitochondria]
   Genes: ACSS2

8. (reversible) (No1)
   PPi [mitochondria] + propinol adenylate [mitochondria] + 2.9551e-08 prot_Q9NR19 [extracellular] -> ATP [mitochondria] + H+ [mitochondria] + propanoate [mitochondria]
   Genes: ACSS2

9. (reversible) (No1)
   ATP [mitochondria] + CoA [mitochondria] + propanoate [mitochondria] + 1.917e-06 prot_Q9NR19 [extracellular] -> AMP [mitochondria] + PPi [mitochondria] + propanoyl-CoA [mitochondria]
   Genes: ACSS2

10. Formation of 2-Methyl-3-Oxo-Valeryl Coa (No1)
   2 propanoyl-CoA [mitochondria] + 3.0864e-07 prot_P24752 [extracellular] -> CoA [mitochondria] + 2-Methyl-3-Oxo-Valeryl Coenzyme A [mitochondria]
   Genes: ACAT1

11. Formation of 2-Methyl-3-Oxo-Valeryl Coa (reversible) (No1)
   CoA [mitochondria] + 2-Methyl-3-Oxo-Valeryl Coenzyme A [mitochondria] + 9.4162e-06 prot_P24752 [extracellular] -> 2 propanoyl-CoA [mitochondria]
   Genes: ACAT1

12. (reversible) (No2)
   1.4468e-05 prot_P11310 [extracellular] + pmet_HMR_3212_REV [mitochondria] -> FAD [mitochondria] + propanoyl-CoA [mitochondria]
   Genes: ACADM

13. (reversible) (No3)
   6.825e-06 prot_P16219 [extracellular] + pmet_HMR_3212_REV [mitochondria] -> FAD [mitochondria] + propanoyl-CoA [mitochondria]
   Genes: ACADS

14. (reversible) (No4)
   2.8637e-08 prot_Q9UKU7 [extracellular] + pmet_HMR_3212_REV [mitochondria] -> FAD [mitochondria] + propanoyl-CoA [mitochondria]
   Genes: ACAD8

15. (reversible) (No5)
   2.8637e-08 prot_Q9H845 [extracellular] + pmet_HMR_3212_REV [mitochondria] -> FAD [mitochondria] + propanoyl-CoA [mitochondria]
   Genes: ACAD9

16. (reversible) (No6)
   6.825e-06 prot_P45954 [extracellular] + pmet_HMR_3212_REV [mitochondria] -> FAD [mitochondria] + propanoyl-CoA [mitochondria]
   Genes: ACADSB

17. (reversible) (No7)
   2.8637e-08 prot_Q709F0 [extracellular] + pmet_HMR_3212_REV [mitochondria] -> FAD [mitochondria] + propanoyl-CoA [mitochondria]
   Genes: ACAD11

18. (No2)
   pmet_HMR_3212 [mitochondria] + 1.4468e-05 prot_P11310 [extracellular] -> acrylyl-CoA [mitochondria] + FADH2 [mitochondria]
   Genes: ACADM

19. (No3)
   pmet_HMR_3212 [mitochondria] + 6.825e-06 prot_P16219 [extracellular] -> acrylyl-CoA [mitochondria] + FADH2 [mitochondria]
   Genes: ACADS

20. (No4)
   pmet_HMR_3212 [mitochondria] + 2.8637e-08 prot_Q9UKU7 [extracellular] -> acrylyl-CoA [mitochondria] + FADH2 [mitochondria]
   Genes: ACAD8

21. (No5)
   pmet_HMR_3212 [mitochondria] + 2.8637e-08 prot_Q9H845 [extracellular] -> acrylyl-CoA [mitochondria] + FADH2 [mitochondria]
   Genes: ACAD9

22. (No6)
   pmet_HMR_3212 [mitochondria] + 6.825e-06 prot_P45954 [extracellular] -> acrylyl-CoA [mitochondria] + FADH2 [mitochondria]
   Genes: ACADSB

23. (No7)
   pmet_HMR_3212 [mitochondria] + 2.8637e-08 prot_Q709F0 [extracellular] -> acrylyl-CoA [mitochondria] + FADH2 [mitochondria]
   Genes: ACAD11

24. (No1)
   H+ [cytosol] + malonyl-CoA [cytosol] + 2.0576e-06 prot_O95822 [extracellular] -> acetyl-CoA [cytosol] + CO2 [cytosol]
   Genes: MLYCD

25. (No1)
   H+ [mitochondria] + malonyl-CoA [mitochondria] + 2.0576e-06 prot_O95822 [extracellular] -> acetyl-CoA [mitochondria] + CO2 [mitochondria]
   Genes: MLYCD

26. (No1)
   H+ [peroxisome] + malonyl-CoA [peroxisome] + 2.0576e-06 prot_O95822 [extracellular] -> acetyl-CoA [peroxisome] + CO2 [peroxisome]
   Genes: MLYCD

27. (No1)
   AMP [cytosol] + PPi [cytosol] + propanoyl-CoA [cytosol] + 2.9551e-08 prot_Q9NR19 [extracellular] -> ATP [cytosol] + CoA [cytosol] + propanoate [cytosol]
   Genes: ACSS2

28. (No1)
   ATP [cytosol] + H+ [cytosol] + propanoate [cytosol] + 2.7612e-06 prot_Q9NR19 [extracellular] -> PPi [cytosol] + propinol adenylate [cytosol]
   Genes: ACSS2

29. (reversible) (No1)
   CoA [cytosol] + propinol adenylate [cytosol] + 1.917e-06 prot_Q9NR19 [extracellular] -> AMP [cytosol] + H+ [cytosol] + propanoyl-CoA [cytosol]
   Genes: ACSS2

30. (No1)
   AMP [cytosol] + H+ [cytosol] + propanoyl-CoA [cytosol] + 2.9551e-08 prot_Q9NR19 [extracellular] -> CoA [cytosol] + propinol adenylate [cytosol]
   Genes: ACSS2

31. (reversible) (No1)
   PPi [cytosol] + propinol adenylate [cytosol] + 2.9551e-08 prot_Q9NR19 [extracellular] -> ATP [cytosol] + H+ [cytosol] + propanoate [cytosol]
   Genes: ACSS2

32. Acetate Coenzyme A Ligase (ADP-Forming) (No1)
   ATP [cytosol] + CoA [cytosol] + propanoate [cytosol] + 1.917e-06 prot_Q9NR19 [extracellular] -> ADP [cytosol] + Pi [cytosol] + propanoyl-CoA [cytosol]
   Genes: ACSS2

33. (reversible) (No1)
   ATP [cytosol] + CoA [cytosol] + propanoate [cytosol] + 1.917e-06 prot_Q9NR19 [extracellular] -> AMP [cytosol] + PPi [cytosol] + propanoyl-CoA [cytosol]
   Genes: ACSS2

34. (No1)
   3-oxopropanoate [mitochondria] + CoA [mitochondria] + NAD+ [mitochondria] + 2.2046e-05 prot_Q02252 [extracellular] -> acetyl-CoA [mitochondria] + CO2 [mitochondria] + NADH [mitochondria]
   Genes: ALDH6A1

35. (No1)
   hydracrylate [mitochondria] + NAD+ [mitochondria] + 7.8006e-07 prot_Q15392 [extracellular] -> 3-oxopropanoate [mitochondria] + H+ [mitochondria] + NADH [mitochondria]
   Genes: DHCR24

36. (No1)
   3-hydroxypropionyl-CoA [mitochondria] + H2O [mitochondria] + 9.838e-07 prot_Q6NVY1 [extracellular] -> CoA [mitochondria] + H+ [mitochondria] + hydracrylate [mitochondria]
   Genes: HIBCH

37. (arm)
   3-hydroxypropionyl-CoA + NADP+ -> pmet_HMR_9804  (mitochondria)
   Genes: HSD3B7 or HTATIP2 or RDH10 or CBR4 or CTBP1 or RDH13 or BDH2 or HSD11B1L or WWOX or ADH5 or AKR1B10 or HSD17B11 or HSD17B8 or RDH14

38. (No1)
   pmet_HMR_9804 [mitochondria] + 0.0015753 prot_Q9H2F3 [extracellular] -> H+ [mitochondria] + NADPH [mitochondria] + 3-oxopropionyl-CoA [mitochondria]
   Genes: HSD3B7

39. (reversible) (arm)
   H+ + NADPH + 3-oxopropionyl-CoA -> pmet_HMR_9804_REV  (mitochondria)
   Genes: HSD3B7 or HTATIP2 or RDH10 or CBR4 or CTBP1 or RDH13 or BDH2 or HSD11B1L or WWOX or ADH5 or AKR1B10 or HSD17B11 or HSD17B8 or RDH14

40. (reversible) (No1)
   0.0015753 prot_Q9H2F3 [extracellular] + pmet_HMR_9804_REV [mitochondria] -> 3-hydroxypropionyl-CoA [mitochondria] + NADP+ [mitochondria]
   Genes: HSD3B7

41. (reversible) (No2)
   1.5518e-06 prot_Q9BUP3 [extracellular] + pmet_HMR_9804_REV [mitochondria] -> 3-hydroxypropionyl-CoA [mitochondria] + NADP+ [mitochondria]
   Genes: HTATIP2

42. (reversible) (No3)
   0.50505 prot_Q8IZV5 [extracellular] + pmet_HMR_9804_REV [mitochondria] -> 3-hydroxypropionyl-CoA [mitochondria] + NADP+ [mitochondria]
   Genes: RDH10

43. (reversible) (No4)
   1.5518e-06 prot_Q8N4T8 [extracellular] + pmet_HMR_9804_REV [mitochondria] -> 3-hydroxypropionyl-CoA [mitochondria] + NADP+ [mitochondria]
   Genes: CBR4

44. (reversible) (No5)
   1.5518e-06 prot_Q13363 [extracellular] + pmet_HMR_9804_REV [mitochondria] -> 3-hydroxypropionyl-CoA [mitochondria] + NADP+ [mitochondria]
   Genes: CTBP1

45. (reversible) (No6)
   1.5518e-06 prot_Q8NBN7 [extracellular] + pmet_HMR_9804_REV [mitochondria] -> 3-hydroxypropionyl-CoA [mitochondria] + NADP+ [mitochondria]
   Genes: RDH13

46. (reversible) (No7)
   0.00054825 prot_Q9BUT1 [extracellular] + pmet_HMR_9804_REV [mitochondria] -> 3-hydroxypropionyl-CoA [mitochondria] + NADP+ [mitochondria]
   Genes: BDH2

47. (reversible) (No8)
   1.5518e-06 prot_Q7Z5J1 [extracellular] + pmet_HMR_9804_REV [mitochondria] -> 3-hydroxypropionyl-CoA [mitochondria] + NADP+ [mitochondria]
   Genes: HSD11B1L

48. (reversible) (No9)
   1.5518e-06 prot_Q9NZC7 [extracellular] + pmet_HMR_9804_REV [mitochondria] -> 3-hydroxypropionyl-CoA [mitochondria] + NADP+ [mitochondria]
   Genes: WWOX

49. (reversible) (No10)
   5.7774e-08 prot_P11766 [extracellular] + pmet_HMR_9804_REV [mitochondria] -> 3-hydroxypropionyl-CoA [mitochondria] + NADP+ [mitochondria]
   Genes: ADH5

50. (reversible) (No11)
   1.5518e-06 prot_O60218 [extracellular] + pmet_HMR_9804_REV [mitochondria] -> 3-hydroxypropionyl-CoA [mitochondria] + NADP+ [mitochondria]
   Genes: AKR1B10

51. (reversible) (No12)
   4.7893e-05 prot_Q8NBQ5 [extracellular] + pmet_HMR_9804_REV [mitochondria] -> 3-hydroxypropionyl-CoA [mitochondria] + NADP+ [mitochondria]
   Genes: HSD17B11

52. (reversible) (No13)
   4.7893e-05 prot_Q92506 [extracellular] + pmet_HMR_9804_REV [mitochondria] -> 3-hydroxypropionyl-CoA [mitochondria] + NADP+ [mitochondria]
   Genes: HSD17B8

53. (reversible) (No14)
   1.5518e-06 prot_Q9HBH5 [extracellular] + pmet_HMR_9804_REV [mitochondria] -> 3-hydroxypropionyl-CoA [mitochondria] + NADP+ [mitochondria]
   Genes: RDH14

54. (No2)
   pmet_HMR_9804 [mitochondria] + 1.1067e-06 prot_Q9BUP3 [extracellular] -> H+ [mitochondria] + NADPH [mitochondria] + 3-oxopropionyl-CoA [mitochondria]
   Genes: HTATIP2

55. (No3)
   pmet_HMR_9804 [mitochondria] + 0.15432 prot_Q8IZV5 [extracellular] -> H+ [mitochondria] + NADPH [mitochondria] + 3-oxopropionyl-CoA [mitochondria]
   Genes: RDH10

56. (No4)
   pmet_HMR_9804 [mitochondria] + 1.1067e-06 prot_Q8N4T8 [extracellular] -> H+ [mitochondria] + NADPH [mitochondria] + 3-oxopropionyl-CoA [mitochondria]
   Genes: CBR4

57. (No5)
   pmet_HMR_9804 [mitochondria] + 1.1067e-06 prot_Q13363 [extracellular] -> H+ [mitochondria] + NADPH [mitochondria] + 3-oxopropionyl-CoA [mitochondria]
   Genes: CTBP1

58. (No6)
   pmet_HMR_9804 [mitochondria] + 1.1067e-06 prot_Q8NBN7 [extracellular] -> H+ [mitochondria] + NADPH [mitochondria] + 3-oxopropionyl-CoA [mitochondria]
   Genes: RDH13

59. (No7)
   pmet_HMR_9804 [mitochondria] + 0.00054825 prot_Q9BUT1 [extracellular] -> H+ [mitochondria] + NADPH [mitochondria] + 3-oxopropionyl-CoA [mitochondria]
   Genes: BDH2

60. (No8)
   pmet_HMR_9804 [mitochondria] + 1.1067e-06 prot_Q7Z5J1 [extracellular] -> H+ [mitochondria] + NADPH [mitochondria] + 3-oxopropionyl-CoA [mitochondria]
   Genes: HSD11B1L

61. (No9)
   pmet_HMR_9804 [mitochondria] + 1.1067e-06 prot_Q9NZC7 [extracellular] -> H+ [mitochondria] + NADPH [mitochondria] + 3-oxopropionyl-CoA [mitochondria]
   Genes: WWOX

62. (No10)
   9.812e-07 prot_P11766 [extracellular] + pmet_HMR_9804 [mitochondria] -> H+ [mitochondria] + NADPH [mitochondria] + 3-oxopropionyl-CoA [mitochondria]
   Genes: ADH5

63. (No11)
   1.1067e-06 prot_O60218 [extracellular] + pmet_HMR_9804 [mitochondria] -> H+ [mitochondria] + NADPH [mitochondria] + 3-oxopropionyl-CoA [mitochondria]
   Genes: AKR1B10

64. (No12)
   pmet_HMR_9804 [mitochondria] + 4.7893e-05 prot_Q8NBQ5 [extracellular] -> H+ [mitochondria] + NADPH [mitochondria] + 3-oxopropionyl-CoA [mitochondria]
   Genes: HSD17B11

65. (No13)
   pmet_HMR_9804 [mitochondria] + 4.7893e-05 prot_Q92506 [extracellular] -> H+ [mitochondria] + NADPH [mitochondria] + 3-oxopropionyl-CoA [mitochondria]
   Genes: HSD17B8

66. (No14)
   pmet_HMR_9804 [mitochondria] + 1.1067e-06 prot_Q9HBH5 [extracellular] -> H+ [mitochondria] + NADPH [mitochondria] + 3-oxopropionyl-CoA [mitochondria]
   Genes: RDH14

Genes: ACSS2, ACAD10, ACADM, ACADS, ACAD8, ACAD9, ACADSB, ACAD11, BCKDHB, DLD, DBT, BCKDHA, MLYCD, ALDH6A1, DHCR24, HIBCH, HSD3B7, HTATIP2, RDH10, CBR4, CTBP1, RDH13, BDH2, HSD11B1L, WWOX, ADH5, AKR1B10, HSD17B11, HSD17B8, RDH14, ACAT1